2702.331 (emmamglass/bacterialvaginosis_interactions): Lysine biosynthesis
Organism: Gardnerella vaginalis
3 reactions and 5 genes.
The model file names no subsystems; reactions are grouped by the subsystem or pathway that their identifiers have in BiGG, VMH, KEGG or MetaCyc, so a group may be only a fragment of its pathway.
Identifiers like blo:BL1356 are KEGG genes, often of other species, which seem to stand in for this genome's matching genes.

reaction | equation | compartment | EC | gene rule | PMID
Udp-N-Acetylmuramoyl-L-Alanyl-D-Glutamate:(L)-Meso-2,6-Diaminoheptanedioate Gamma-Ligase (Adp-Forming) | meso-2,6-Diaminopimelate + ATP + UDP-N-acetylmuramoyl-L-alanyl-D-glutamate -> UDP-N-acetylmuramoyl-L-alanyl-D-gamma-glutamyl-meso-2-6-diaminopimelate + ADP + Phosphate + H+ | cytosol | 6.3.2.13 | blo:BL1356 or sanw:G7063_06460 | -
UDP-N-acetylmuramoyl-L-alanyl-D-glutamyl-meso-2,6-diaminopimeloyl-D-alanyl-D-alanine synthetase | UDP-N-acetylmuramoyl-L-alanyl-D-gamma-glutamyl-meso-2-6-diaminopimelate + ATP + Ala-Ala <-> UDP-N-acetylmuramoyl-L-alanyl-D-glutamyl-6-carboxy-L-lysyl-D-alanyl- D-alanine + ADP + Phosphate + H+ | cytosol | 6.3.2.10, 6.3.2.15 | gvh:HMPREF9231_1087 or slac:SKTS_14590 | -
N-Succinyl-LL-2,6-diaminoheptanedioate amidohydrolase | N-Succinyl-L-2,6-diaminopimelate + H2O <-> LL-2,6-Diaminopimelate + Succinate | cytosol | 3.5.1.18 | sgo:SGO_0459 | -

Genes: gvh:HMPREF9231_1087, slac:SKTS_14590, blo:BL1356, sanw:G7063_06460, sgo:SGO_0459